Cardiolipin Biosynthesis CL(18:1(11Z)/18:1(11Z)/22:5(7Z,10Z,13Z,16Z,19Z)/16:0) (SMP0078784, PW079800)

Organism: Bos taurus
Category: Metabolic

Description
Cardiolipin (CL) is an important component of the inner mitochondrial membrane where it constitutes about 20% of the total lipid composition. It is essential for the optimal function of numerous enzymes that are involved in mitochondrial energy metabolism. (Wikipedia) Cardiolipin biosynthesis occurs mainly in the mitochondria, but there also exists an alternative synthesis route for CDP-diacylglycerol that takes place in the endoplasmic reticulum. This second route may supplement this pathway. All membrane-localized enzymes are coloured dark green in the image. First, dihydroxyacetone phosphate (or glycerone phosphate) from glycolysis is used by the cytosolic enzyme glycerol-3-phosphate dehydrogenase [NAD(+)] to synthesize sn-glycerol 3-phosphate. Second, the mitochondrial outer membrane enzyme glycerol-3-phosphate acyltransferase esterifies an acyl-group to the sn-1 position of sn-glycerol 3-phosphate to form 1-acyl-sn-glycerol 3-phosphate (lysophosphatidic acid or LPA). Third, the enzyme 1-acyl-sn-glycerol-3-phosphate acyltransferase converts LPA into phosphatidic acid (PA or 1,2-diacyl-sn-glycerol 3-phosphate) by esterifying an acyl-group to the sn-2 position of the glycerol backbone. PA is then transferred to the inner mitochondrial membrane to continue cardiolipin synthesis. Fourth, magnesium-dependent phosphatidate cytidylyltransferase catalyzes the conversion of PA into CDP-diacylglycerol. Fifth, CDP-diacylglycerol--glycerol-3-phosphate 3-phosphatidyltransferase synthesizes phosphatidylglycerophosphate (PGP). Sixth, phosphatidylglycerophosphatase and protein-tyrosine phosphatase dephosphorylates PGP to form phosphatidylglycerol (PG). Last, cardiolipin synthase catalyzes the synthesis of cardiolipin by transferring a phosphatidyl group from a second CDP-diacylglycerol to PG. It requires a divalent metal cation cofactor.

Reactions
1. NADH + Dihydroxyacetone phosphate + Hydrogen Ion => NAD + Glycerol 3-phosphate; catalysed by Glycerol-3-phosphate dehydrogenase [NAD(+)], cytoplasmic (GPD1)
2. Glycerol 3-phosphate + cis-Vaccenoyl-CoA => Coenzyme A + LPA(18:1(11Z)/0:0); catalysed by Dihydroxyacetone phosphate acyltransferase (GNPAT)
3. LPA(18:1(11Z)/0:0) + cis-Vaccenoyl-CoA => Coenzyme A + PA(18:1(11Z)/18:1(11Z)); catalysed by 1-acyl-sn-glycerol-3-phosphate acyltransferase delta (AGPAT4)
4. Transport: PA(18:1(11Z)/18:1(11Z)) [Mitochondrial Outer Membrane] => PA(18:1(11Z)/18:1(11Z)) [Mitochondrial Inner Membrane]
5. Cytidine triphosphate + PA(18:1(11Z)/18:1(11Z)) => Pyrophosphate + CDP-DG(18:1(11Z)/18:1(11Z)); catalysed by Phosphatidate cytidylyltransferase 2 (CDS2); EC 2.7.7.41
6. CDP-DG(18:1(11Z)/18:1(11Z)) + Glycerol 3-phosphate => Cytidine monophosphate + PGP(18:1(11Z)/18:1(11Z)); catalysed by CDP-diacylglycerol--glycerol-3-phosphate 3-phosphatidyltransferase, mitochondrial (PGS1); EC 2.7.8.5
7. Water + PGP(18:1(11Z)/18:1(11Z)) => Phosphate + PG(18:1(11Z)/18:1(11Z)); catalysed by Protein tyrosine phosphatase, mitochondrial 1 (PTPMT1)
8. PG(18:1(11Z)/18:1(11Z)) + CDP-DG(22:5(7Z,10Z,13Z,16Z,19Z)/16:0) => Cytidine monophosphate + CL(18:1(11Z)/18:1(11Z)/22:5(7Z,10Z,13Z,16Z,19Z)/16:0); catalysed by CRLS1 protein (CRLS1)

Linked pathways
Glycolysis via Dihydroxyacetone phosphate

Proteins
Glycerol-3-phosphate dehydrogenase [NAD(+)], cytoplasmic (GPD1, Q5EA88); Phosphatidate cytidylyltransferase 2 (CDS2, A0JNC1); Dihydroxyacetone phosphate acyltransferase (GNPAT, A4IF87); CDP-diacylglycerol--glycerol-3-phosphate 3-phosphatidyltransferase, mitochondrial (PGS1, Q2KJ28); CRLS1 protein (CRLS1, A5PJS7); Protein tyrosine phosphatase, mitochondrial 1 (PTPMT1, Q2NKZ7); 1-acyl-sn-glycerol-3-phosphate acyltransferase delta (AGPAT4, Q5E9R2)

Metabolites
CDP-DG(18:1(11Z)/18:1(11Z)); CDP-DG(22:5(7Z,10Z,13Z,16Z,19Z)/16:0); CL(18:1(11Z)/18:1(11Z)/22:5(7Z,10Z,13Z,16Z,19Z)/16:0); Coenzyme A; Cytidine monophosphate; Cytidine triphosphate; Dihydroxyacetone phosphate; Glycerol 3-phosphate; Hydrogen Ion; LPA(18:1(11Z)/0:0); NAD; NADH; PA(18:1(11Z)/18:1(11Z)); PG(18:1(11Z)/18:1(11Z)); PGP(18:1(11Z)/18:1(11Z)); Phosphate; Pyrophosphate; Water; cis-Vaccenoyl-CoA